Beta oxidation of unsaturated fatty acids (n-7) (mitochondrial) in Homo sapiens
Subsystem of blankName (saracardoso/Metabolic_Models), a genome-scale metabolic model of Homo sapiens. It holds 17 reactions and 14 genes.

1. MAR03240, EC 1.3.8.7, 1.3.8.8, 1.3.8.9, 1.3.99.-
   (13Z)-eicosenoyl-CoA + FAD → FADH2 + trans,cis-2,13-eicosadienoyl-CoA  (mitochondria)
   Genes: ACADVL or ACADL or ACADM or ACAD9

2. MAR03241, EC 4.2.1.17
   H2O + trans,cis-2,13-eicosadienoyl-CoA → 3(S)-hydroxy-13-cis-eicosenoyl-CoA  (mitochondria)
   Genes: HADHA and EHHADH and ECHS1

3. MAR03242, EC 1.1.1.35, 1.1.1.211
   3(S)-hydroxy-13-cis-eicosenoyl-CoA + NAD+ → 3-oxo-13-cis-eicosenoyl-CoA + H+ + NADH  (mitochondria)
   Genes: HSD17B10 and HADHA and HADH

4. MAR03243, EC 2.3.1.16, 1.1.1.211
   3-oxo-13-cis-eicosenoyl-CoA + CoA → acetyl-CoA + cis-vaccenoyl-CoA  (mitochondria)
   Genes: HADHA and HADHB and ACAA2

5. MAR03244, EC 1.3.8.7, 1.3.8.8, 1.3.8.9, 1.3.99.-
   cis-vaccenoyl-CoA + FAD → FADH2 + trans,cis-octadeca-2,11-dienoyl-CoA  (mitochondria)
   Genes: ACADVL or ACADL or ACADM or ACAD9

6. MAR03245, EC 4.2.1.17
   H2O + trans,cis-octadeca-2,11-dienoyl-CoA → (S)-3-hydroxy-11-cis-octadecenoyl-CoA  (mitochondria)
   Genes: HADHA and EHHADH and ECHS1

7. MAR03246, EC 1.1.1.35, 1.1.1.211
   (S)-3-hydroxy-11-cis-octadecenoyl-CoA + NAD+ → 3-oxo-11-cis-octadecenoyl-CoA + H+ + NADH  (mitochondria)
   Genes: HSD17B10 and HADHA and HADH

8. MAR03247, EC 2.3.1.16, 1.1.1.211
   3-oxo-11-cis-octadecenoyl-CoA + CoA → acetyl-CoA + palmitoleoyl-CoA  (mitochondria)
   Genes: HADHA and HADHB and ACAA2

9. MAR03250, EC 1.3.8.7, 1.3.8.8, 1.3.8.9, 1.3.99.-
   FAD + palmitoleoyl-CoA → FADH2 + trans,cis-hexadeca-2,9-dienoyl-CoA  (mitochondria)
   Genes: ACADVL or ACADL or ACADM or ACAD9
   Evidence: PMID 1047780, 8973539, 11135616

10. MAR03252, EC 4.2.1.17
   H2O + trans,cis-hexadeca-2,9-dienoyl-CoA → (S)-3-hydroxypalmitoleoyl-CoA  (mitochondria)
   Genes: HADHA and EHHADH and ECHS1
   Evidence: PMID 9920399, 10407780, 9568246, 7923814

11. MAR03254, EC 1.1.1.35, 1.1.1.211
   (S)-3-hydroxypalmitoleoyl-CoA + NAD+ → 3-oxopalmitoleoyl-CoA + H+ + NADH  (mitochondria)
   Genes: HSD17B10 and HADHA and HADH
   Evidence: PMID 7923814, 8319713, 11427448, 9920399

12. MAR03256, EC 2.3.1.16, 1.1.1.211
   3-oxopalmitoleoyl-CoA + CoA → (7Z)-tetradecenoyl-CoA + acetyl-CoA  (mitochondria)
   Genes: HADHA and HADHB and ACAA2
   Evidence: PMID 7923814, 9920399, 9568246

13. MAR03258, EC 1.3.8.7, 1.3.8.8, 1.3.8.9, 1.3.99.-
   (7Z)-tetradecenoyl-CoA + FAD → FADH2 + trans,cis-myristo-2,7-dienoyl-CoA  (mitochondria)
   Genes: ACADVL or ACADL or ACADM or ACAD9
   Evidence: PMID 1047780, 8973539, 11135616

14. MAR03260, EC 4.2.1.17
   H2O + trans,cis-myristo-2,7-dienoyl-CoA → cis-(3S)-hydroxytetradec-7-enoyl-CoA  (mitochondria)
   Genes: HADHA and EHHADH and ECHS1
   Evidence: PMID 9568246, 7923814, 9920399, 10407780

15. MAR03262, EC 1.1.1.35, 1.1.1.211
   cis-(3S)-hydroxytetradec-7-enoyl-CoA + NAD+ → 3-oxomyrist-7-enoyl-CoA + H+ + NADH  (mitochondria)
   Genes: HSD17B10 and HADHA and HADH
   Evidence: PMID 8319713, 11427448, 9920399, 7923814

16. MAR03264, EC 2.3.1.16, 1.1.1.211
   3-oxomyrist-7-enoyl-CoA + CoA → (5Z)-dodecenoyl-CoA + acetyl-CoA  (mitochondria)
   Genes: HADHA and HADHB and ACAA2
   Evidence: PMID 9920399, 9568246, 7923814

17. MAR03272, EC 5.3.3.8, 5.3.3.-
   (2E)-dodecenoyl-CoA ⇌ (5Z)-dodecenoyl-CoA  (mitochondria)
   Genes: ECH1 or ECI1 or ECI2
   Evidence: PMID 8486162
   KEGG R04100; MetaNetX MNXR108657, MNXR97183